YL2 (AGStecher/OMM12-Resource): ethylene glycol biosynthesis (engineered)
Organism: Bifidobacterium animalis
4 reactions and 2 genes.

- NADP + Ethanol <-> H+ + NADPH + Acetaldehyde in the cytosol. Ethanol:NADP+ oxidoreductase (EC 1.1.1.2), no gene assigned.
- NADP + Glycerol <-> H+ + NADPH + D-Glyceraldehyde in the cytosol. Glycerol:NADP+ oxidoreductase (EC 1.1.1.2), encoded by QQQ89607_1 or QQQ90282_1.
- NADP + Tryptophol <-> H+ + NADPH + Indoleacetaldehyde in the cytosol. indole-3-ethanol:NADP+ oxidoreductase (EC 1.1.1.2), no gene assigned.
- NADP + 6-Hydroxyhexanoate <-> H+ + NADPH + 6-Oxohexanoate in the cytosol. 6-Hydroxyhexanoate:NADP+ oxidoreductase (EC 1.1.1.2), no gene assigned.